Vitamin B6 metabolism in Parasutterella excrementihominis YIT 11859
Subsystem of 762966.3 (emmamglass/ProbioticsAndWomensHealth), a genome-scale metabolic model of Parasutterella excrementihominis YIT 11859. It holds 9 reactions and 7 genes.
The model file names no subsystems; reactions are grouped by the subsystem or pathway that their identifiers have in BiGG, VMH, KEGG or MetaCyc, so a group may be only a fragment of its pathway.
Identifiers like bbay:A4V04_07280 are KEGG genes, often of other species, which seem to stand in for this genome's matching genes.

reaction | equation | compartment | EC | gene rule | PMID
O-Phospho-4-hydroxy-L-threonine phospho-lyase (adding water) | 4-(Phosphonooxy)-threonine + H2O → 4-Hydroxy-L-threonine + Phosphate | cytosol | 4.2.3.1 | bbay:A4V04_07280 or bbay:A4V04_05065 | -
2.7.1.35 (Plastidal) | Pyridoxol + ATP ⇌ ADP + H+ + Pyridoxine phosphate | cytosol | 2.7.1.-, 2.7.1.35 | bbay:A4V04_08010 | -
2.7.1.35 (Plastidal) | PM + ATP ⇌ Pyridoxamine phosphate + ADP + H+ | cytosol | 2.7.1.35 | bbay:A4V04_08010 | -
NAD-dependent threonine 4-phosphate dehydrogenase | NAD + 4-(Phosphonooxy)-threonine ⇌ 2-Amino-3-oxo-4-phosphonooxybutyrate + NADH + H+ | cytosol | 1.1.1.262 | rhj:HZY79_12550 | -
rxn05116 | H+ + 2-Amino-3-oxo-4-phosphonooxybutyrate → CO2 + 3-Amino-2-oxopropyl phosphate | cytosol | - | rhj:HZY79_12550 | -
pyridoxine 5'-phosphate synthase | 3-Amino-2-oxopropyl phosphate + 1-deoxy-D-xylulose5-phosphate → Pyridoxine phosphate + 2 H2O + Phosphate + H+ | cytosol | 2.6.99.2 | ctt:CtCNB1_0984 | -
PYRIDOXINE-4-DEHYDROGENASE-RXN | NADP + Pyridoxol ⇌ NADPH + H+ + Pyridoxal | cytosol | 1.1.1.65 | bur:Bcep18194_B2855 | -
Rxnbwi-11.D | Pyridoxal + ATP ⇌ Pyridoxal phosphate + ADP + H+ | cytosol | 2.7.1.35 | bbay:A4V04_08010 | -
O-Phospho-4-hydroxy-L-threonine:2-oxoglutarate aminotransferase | 4-(Phosphonooxy)-threonine + 2-Oxoglutarate ⇌ 2-Oxo-3-hydroxy-4-phosphobutanoate + L-Glutamate | cytosol | 2.6.1.52 | bbay:A4V04_01475 | -